Pyrimidine metabolism in an organism or community that the file does not name
Subsystem of Model Exported from COBRA Toolbox (emilpaulitz/PCM), a genome-scale metabolic model of an organism or community that the file does not name. It holds 56 reactions and 9 genes.

1. ATP:UDP phosphotransferase (R00156), EC 2.7.4.6
   Adenosine 5-triphosphate + Uridine diphosphate + 0.00284386 prot_G01245 -> Adenosine 5-diphosphate + Uridine triphosphate  (chloroplast)
   Genes: ATSah_0_5G61460

2. ATP:UMP phosphotransferase (reversible) (R00158_REV), EC 2.7.4.14, 2.7.4.22
   Adenosine 5-diphosphate + Uridine diphosphate + 1.17539 prot_Q9LSA9 -> Adenosine 5-triphosphate + Uridine 5-phosphate  (chloroplast)
   Genes: At3g18680

3. ATP:UMP phosphotransferase (R00158), EC 2.7.4.14, 2.7.4.22
   Adenosine 5-triphosphate + Uridine 5-phosphate + 1.17539 prot_Q9LSA9 -> Adenosine 5-diphosphate + Uridine diphosphate  (chloroplast)
   Genes: At3g18680

4. ATP:CMP phosphotransferase (reversible) (R00512_REV), EC 2.7.4.14, 2.7.4.25
   Adenosine 5-diphosphate + CDP + 0.447002 prot_standard -> Adenosine 5-triphosphate + Cytidine 5-monophosphate  (chloroplast)
   Note: Imported from aragem model, gpr from Uniprot

5. ATP:CMP phosphotransferase (R00512), EC 2.7.4.14, 2.7.4.25
   Adenosine 5-triphosphate + Cytidine 5-monophosphate + 0.447002 prot_standard -> Adenosine 5-diphosphate + CDP  (chloroplast)
   Note: Imported from aragem model, gpr from Uniprot

6. ATP:dTDP phosphotransferase (reversible) (R02093_REV_EXP_1), EC 2.7.4.6
   Adenosine 5-diphosphate + dTTP + 0.00342846 prot_O49203 -> Adenosine 5-triphosphate + H+, proton + dTDP  (chloroplast)
   Genes: At4g11010

7. ATP:cytidine 5'-phosphotransferase (R00513_EXP_1), EC 2.7.1.213, 2.7.1.48
   Adenosine 5-triphosphate + Cytidine + 0.0537798 prot_Q9LK34 -> Adenosine 5-diphosphate + H+, proton + Cytidine 5-monophosphate  (chloroplast)
   Genes: At3g27190
   Note: Imported from aragem model, gpr from Uniprot

8. ATP:dTDP phosphotransferase (reversible) (R02093_REV_EXP_2), EC 2.7.4.6
   Adenosine 5-diphosphate + dTTP + 0.00343365 prot_Q8LAH8 -> Adenosine 5-triphosphate + H+, proton + dTDP  (chloroplast)
   Genes: At4g23900

9. ATP:cytidine 5'-phosphotransferase (R00513_EXP_2), EC 2.7.1.213, 2.7.1.48
   Adenosine 5-triphosphate + Cytidine + 0.053998 prot_Q9FKS0 -> Adenosine 5-diphosphate + H+, proton + Cytidine 5-monophosphate  (chloroplast)
   Genes: At5g40870
   Note: Imported from aragem model, gpr from Uniprot

10. ATP:dTDP phosphotransferase (reversible) (R02093_REV_EXP_3), EC 2.7.4.6
   Adenosine 5-diphosphate + dTTP + 0.00340394 prot_O64903 -> Adenosine 5-triphosphate + H+, proton + dTDP  (chloroplast)
   Genes: At5g63310

11. ATP:CDP phosphotransferase (R00570), EC 2.7.4.6
   Adenosine 5-triphosphate + CDP + 0.00284386 prot_G01245 -> Adenosine 5-diphosphate + Cytidine triphosphate  (chloroplast)
   Genes: ATSah_0_5G61460

12. ATP:dCDP phosphotransferase (reversible) (R02326_REV_EXP_1), EC 2.7.4.6
   Adenosine 5-diphosphate + dCTP + 0.00342846 prot_O49203 -> Adenosine 5-triphosphate + H+, proton + dCDP  (chloroplast)
   Genes: At4g11010

13. ATP:uridine 5'-phosphotransferase (R00964_EXP_1), EC 2.7.1.213, 2.7.1.48
   Adenosine 5-triphosphate + Uridine + 0.0537798 prot_Q9LK34 -> Adenosine 5-diphosphate + H+, proton + Uridine 5-phosphate  (chloroplast)
   Genes: At3g27190
   Note: Imported from aragem model, gpr from Uniprot

14. ATP:dCDP phosphotransferase (reversible) (R02326_REV_EXP_2), EC 2.7.4.6
   Adenosine 5-diphosphate + dCTP + 0.00343365 prot_Q8LAH8 -> Adenosine 5-triphosphate + H+, proton + dCDP  (chloroplast)
   Genes: At4g23900

15. ATP:uridine 5'-phosphotransferase (R00964_EXP_2), EC 2.7.1.213, 2.7.1.48
   Adenosine 5-triphosphate + Uridine + 0.053998 prot_Q9FKS0 -> Adenosine 5-diphosphate + H+, proton + Uridine 5-phosphate  (chloroplast)
   Genes: At5g40870
   Note: Imported from aragem model, gpr from Uniprot

16. ATP:dCDP phosphotransferase (reversible) (R02326_REV_EXP_3), EC 2.7.4.6
   Adenosine 5-diphosphate + dCTP + 0.00340394 prot_O64903 -> Adenosine 5-triphosphate + H+, proton + dCDP  (chloroplast)
   Genes: At5g63310

17. ATP:dTDP phosphotransferase (R02093_EXP_1), EC 2.7.4.6
   Adenosine 5-triphosphate + H+, proton + dTDP + 0.0486281 prot_O49203 -> Adenosine 5-diphosphate + dTTP  (chloroplast)
   Genes: At4g11010

18. ATP:dUDP phosphotransferase (reversible) (R02331_REV_EXP_1), EC 2.7.4.6
   Adenosine 5-diphosphate + dUTP + 0.00342846 prot_O49203 -> Adenosine 5-triphosphate + dUDP  (chloroplast)
   Genes: At4g11010

19. ATP:dTDP phosphotransferase (R02093_EXP_2), EC 2.7.4.6
   Adenosine 5-triphosphate + H+, proton + dTDP + 0.0487018 prot_Q8LAH8 -> Adenosine 5-diphosphate + dTTP  (chloroplast)
   Genes: At4g23900

20. ATP:dUDP phosphotransferase (reversible) (R02331_REV_EXP_2), EC 2.7.4.6
   Adenosine 5-diphosphate + dUTP + 0.00343365 prot_Q8LAH8 -> Adenosine 5-triphosphate + dUDP  (chloroplast)
   Genes: At4g23900

21. ATP:dTDP phosphotransferase (R02093_EXP_3), EC 2.7.4.6
   Adenosine 5-triphosphate + H+, proton + dTDP + 0.0482804 prot_O64903 -> Adenosine 5-diphosphate + dTTP  (chloroplast)
   Genes: At5g63310

22. ATP:dUDP phosphotransferase (reversible) (R02331_REV_EXP_3), EC 2.7.4.6
   Adenosine 5-diphosphate + dUTP + 0.00340394 prot_O64903 -> Adenosine 5-triphosphate + dUDP  (chloroplast)
   Genes: At5g63310

23. ATP:dTMP phosphotransferase (R02094), EC 2.7.4.12, 2.7.4.9
   Adenosine 5-triphosphate + H+, proton + dTMP + 0.447002 prot_standard -> Adenosine 5-diphosphate + dTDP  (chloroplast)
   Note: Imported from aragem model, gpr from Uniprot

24. ATP:deoxyuridine 5'-phosphotransferase (R02099), EC 2.7.1.145, 2.7.1.21
   Adenosine 5-triphosphate + H+, proton + Deoxyuridine + 0.447002 prot_standard -> Adenosine 5-diphosphate + dUMP  (chloroplast)
   Note: Imported from aragem model, gpr from Uniprot

25. 5,10-methylenetetrahydrofolate,NADPH:dUMP C-methyltransferase (R06613), EC 2.1.1.148
   Nicotinamide adenine dinucleotide phosphate - reduced + H+, proton + 5,10-Methylenetetrahydrofolate + dUMP + 0.447002 prot_standard -> Nicotinamide adenine dinucleotide phosphate + 5,6,7,8-Tetrahydrofolate + dTMP  (chloroplast)
   Note: Evidence and GPR from Uniprot or BRENDA

26. ATP:dCDP phosphotransferase (R02326_EXP_1), EC 2.7.4.6
   Adenosine 5-triphosphate + H+, proton + dCDP + 0.0674371 prot_O49203 -> Adenosine 5-diphosphate + dCTP  (chloroplast)
   Genes: At4g11010

27. dCTP aminohydrolase (R02325), EC 3.5.4.13
   H2O, water + dCTP + 0.447002 prot_standard -> 3 H+, proton + dUTP + Ammonia  (chloroplast)
   Note: Evidence and GPR from Uniprot or BRENDA

28. 3-ureidopropanoate amidohydrolase (R00905), EC 3.5.1.6
   H2O, water + H+, proton + 3-Ureidopropionate + 0.447002 prot_standard -> beta-Alanine + CO2, carbon dioxide + Ammonia  (chloroplast)
   Note: Evidence and GPR from Uniprot or BRENDA

29. 5,6-Dihydrouracil:NADP+ oxidoreductase (reversible) (R00978_REV), EC 1.3.1.2
   Nicotinamide adenine dinucleotide phosphate - reduced + H+, proton + Uracil + 8.13316 prot_Q9LVI9 -> Nicotinamide adenine dinucleotide phosphate + 5,6-Dihydrouracil  (chloroplast)
   Genes: At3g17810

30. 5,6-Dihydrouracil:NADP+ oxidoreductase (R00978), EC 1.3.1.2
   Nicotinamide adenine dinucleotide phosphate + 5,6-Dihydrouracil + 32.5326 prot_Q9LVI9 -> Nicotinamide adenine dinucleotide phosphate - reduced + H+, proton + Uracil  (chloroplast)
   Genes: At3g17810

31. uracil hydro-lyase (adding D-ribose 5-phosphate;pseudouridine-5'-phosphate-forming) (R01055), EC 4.2.1.70
   2 H+, proton + D-Ribose 5-phosphate + Uracil + 0.447002 prot_standard -> H2O, water + Pseudouridine 5'-phosphate  (chloroplast)
   Note: Evidence and GPR from Uniprot or BRENDA

32. cytidine-5'-monophosphate phosphohydrolase (R00511), EC 3.1.3.5, 3.1.3.91
   H2O, water + Cytidine 5-monophosphate + 0.447002 prot_standard -> Orthophosphate + Cytidine  (chloroplast)
   Note: Evidence and GPR from Uniprot or BRENDA

33. GTP:cytidine 5'-phosphotransferase (R00517_EXP_1), EC 2.7.1.48
   Cytidine + Guanosine triphosphate + 4.70573 prot_Q9LK34 -> H+, proton + Cytidine 5-monophosphate + Guanosine diphosphate  (chloroplast)
   Genes: At3g27190
   Note: Imported from aragem model, gpr from Uniprot

34. dCMP aminohydrolase (R01663), EC 3.5.4.12
   H2O, water + H+, proton + dCMP + 0.447002 prot_standard -> dUMP + Ammonia  (chloroplast)
   Note: Evidence and GPR from Uniprot or BRENDA

35. cytidine aminohydrolase (R01878), EC 3.5.4.5
   H2O, water + H+, proton + Cytidine + 0.447002 prot_standard -> Uridine + Ammonia  (chloroplast)
   Note: Evidence and GPR from Uniprot or BRENDA

36. GTP:uridine 5'-phosphotransferase (R00968_EXP_1), EC 2.7.1.48
   Uridine + Guanosine triphosphate + 4.70573 prot_Q9LK34 -> H+, proton + Uridine 5-phosphate + Guanosine diphosphate  (chloroplast)
   Genes: At3g27190
   Note: Imported from aragem model, gpr from Uniprot

37. 2'-deoxycytidine diphosphate:oxidized-thioredoxin 2'-oxidoreductase (R02024), EC 1.17.4.1
   3 H+, proton + CDP + Thioredoxin + 0.447002 prot_standard -> H2O, water + Thioredoxin disulfide + dCDP  (chloroplast)
   Note: Evidence and GPR from Uniprot or BRENDA

38. uridine 5'-monophosphate phosphohydrolase (R00963), EC 3.1.3.5
   H2O, water + Uridine 5-phosphate + 0.447002 prot_standard -> Orthophosphate + Uridine  (chloroplast)
   Note: Evidence and GPR from Uniprot or BRENDA

39. GTP:uridine 5'-phosphotransferase (R00968_EXP_2), EC 2.7.1.48
   Uridine + Guanosine triphosphate + 4.72483 prot_Q9FKS0 -> H+, proton + Uridine 5-phosphate + Guanosine diphosphate  (chloroplast)
   Genes: At5g40870
   Note: Imported from aragem model, gpr from Uniprot

40. dUTP nucleotidohydrolase (R02100), EC 3.6.1.23
   H2O, water + H+, proton + dUTP + 0.447002 prot_standard -> Diphosphate, Pyrophosphate + dUMP  (chloroplast)
   Note: Evidence and GPR from Uniprot or BRENDA

41. UMP:diphosphate phospho-alpha-D-ribosyltransferase (R00966), EC 2.4.2.9
   Diphosphate, Pyrophosphate + Uridine 5-phosphate + 1.46607 prot_Q9M336 -> 5-Phosphoribosyl 1-pyrophosphate + Uracil  (chloroplast)
   Genes: At3g53900

42. UMP:diphosphate phospho-alpha-D-ribosyltransferase (reversible) (R00966_REV), EC 2.4.2.9
   5-Phosphoribosyl 1-pyrophosphate + Uracil + 1.46607 prot_Q9M336 -> Diphosphate, Pyrophosphate + Uridine 5-phosphate  (chloroplast)
   Genes: At3g53900

43. ATP:dCDP phosphotransferase (R02326_EXP_2), EC 2.7.4.6
   Adenosine 5-triphosphate + H+, proton + dCDP + 0.0675393 prot_Q8LAH8 -> Adenosine 5-diphosphate + dCTP  (chloroplast)
   Genes: At4g23900

44. ATP:dCDP phosphotransferase (R02326_EXP_3), EC 2.7.4.6
   Adenosine 5-triphosphate + H+, proton + dCDP + 0.0669549 prot_O64903 -> Adenosine 5-diphosphate + dCTP  (chloroplast)
   Genes: At5g63310

45. deoxycytidine aminohydrolase (R02485), EC 3.5.4.5
   H2O, water + H+, proton + Deoxycytidine + 0.447002 prot_standard -> Deoxyuridine + Ammonia  (chloroplast)
   Note: Evidence and GPR from Uniprot or BRENDA

46. ATP:pseudouridine 5'-phosphotransferase (R03315), EC 2.7.1.83
   Adenosine 5-triphosphate + H+, proton + Pseudouridine + 0.447002 prot_standard -> Adenosine 5-diphosphate + Pseudouridine 5'-phosphate  (chloroplast)
   Note: Evidence and GPR from Uniprot or BRENDA

47. uracil hydro-lyase (adding D-ribose 5-phosphate;pseudouridine-5'-phosphate-forming) (reversible) (R01055_REV), EC 4.2.1.70
   H2O, water + Pseudouridine 5'-phosphate + 0.447002 prot_standard -> 2 H+, proton + D-Ribose 5-phosphate + Uracil  (chloroplast)
   Note: Evidence and GPR from Uniprot or BRENDA

48. UTP:formate 2'-oxidoreductase (R11635), EC 1.1.98.6
   Formate + Uridine triphosphate + H+, proton + 0.447002 prot_standard -> H2O, water + dUTP + CO2, carbon dioxide  (chloroplast)
   Note: Evidence and GPR from Uniprot or BRENDA

49. 5,6-dihydrouracil amidohydrolase (R02269), EC 3.5.2.2
   H2O, water + 5,6-Dihydrouracil + 0.447002 prot_standard -> 3-Ureidopropionate  (chloroplast)
   Note: Evidence and GPR from Uniprot or BRENDA

50. 5,6-dihydrouracil amidohydrolase (reversible) (R02269_REV), EC 3.5.2.2
   3-Ureidopropionate + 0.447002 prot_standard -> H2O, water + 5,6-Dihydrouracil  (chloroplast)
   Note: Evidence and GPR from Uniprot or BRENDA

51. dUTP nucleotidohydrolase (R02330), EC 3.6.1.39
   H2O, water + dUTP + 0.447002 prot_standard -> Orthophosphate + H+, proton + dUDP  (chloroplast)
   Note: Evidence and GPR from Uniprot or BRENDA

52. ATP:dUDP phosphotransferase (R02331_EXP_1), EC 2.7.4.6
   Adenosine 5-triphosphate + dUDP + 0.00342846 prot_O49203 -> Adenosine 5-diphosphate + dUTP  (chloroplast)
   Genes: At4g11010

53. ATP:dUDP phosphotransferase (R02331_EXP_2), EC 2.7.4.6
   Adenosine 5-triphosphate + dUDP + 0.00343365 prot_Q8LAH8 -> Adenosine 5-diphosphate + dUTP  (chloroplast)
   Genes: At4g23900

54. ATP:dUDP phosphotransferase (R02331_EXP_3), EC 2.7.4.6
   Adenosine 5-triphosphate + dUDP + 0.00340394 prot_O64903 -> Adenosine 5-diphosphate + dUTP  (chloroplast)
   Genes: At5g63310

55. GTP:cytidine 5'-phosphotransferase (R00517_EXP_2), EC 2.7.1.48
   Cytidine + Guanosine triphosphate + 4.72483 prot_Q9FKS0 -> H+, proton + Cytidine 5-monophosphate + Guanosine diphosphate  (chloroplast)
   Genes: At5g40870
   Note: Imported from aragem model, gpr from Uniprot

56. 2'-deoxyuridine 5'-diphosphate:oxidized-thioredoxin 2'-oxidoreductase (R02018), EC 1.17.4.1
   Uridine diphosphate + Thioredoxin + 0.447002 prot_standard -> H2O, water + Thioredoxin disulfide + dUDP  (chloroplast)
   Note: Evidence and GPR from Uniprot or BRENDA

Genes: ATSah_0_5G61460, At3g18680, At3g27190, At5g40870, At3g53900, At3g17810, At4g11010, At4g23900, At5g63310